Model Exported from COBRA Toolbox (hongzhonglu/yeast_GEM_multi_omics_analysis): Fatty acid biosynthesis
Organism: Saccharomyces cerevisiae S288C
22 reactions and 10 genes.

1. acetyl-CoA ACP transacylase
   acetyl-CoA + ACP1 ⇌ acetyl-ACP + CoA  (cytoplasm)
   Genes: ACP1 [YKL192C]

2. acetyl-CoA carboxylase, reaction
   acetyl-CoA + ATP + bicarbonate → ADP + H+ + malonyl-CoA + phosphate  (cytoplasm)
   Genes: BPL1 [YDL141W] and ACC1 [YNR016C]

3. fatty-acyl-CoA synthase (n-C16:0CoA)
   acetyl-CoA + 21 H+ + 7 malonyl-CoA + 14 NADPH → 7 CO2 + 7 CoA + 7 H2O + 14 NADP(+) + palmitoyl-CoA  (cytoplasm)
   Genes: FAS1 [YKL182W] and FAS2 [YPL231W]

4. fatty-acyl-CoA synthase (n-C18:0CoA)
   acetyl-CoA + 24 H+ + 8 malonyl-CoA + 16 NADPH → 8 CO2 + 8 CoA + 8 H2O + 16 NADP(+) + stearoyl-CoA  (cytoplasm)
   Genes: FAS1 [YKL182W] and FAS2 [YPL231W]

5. malonyl-CoA-ACP transacylase
   malonyl-CoA + ACP1 ⇌ carboxyacetyl-ACP + CoA  (cytoplasm)
   Genes: ACP1 [YKL192C] and MCT1 [YOR221C]

6. fatty-acid--CoA ligase (dodecanoate), ER membrane
   CoA + ATP + laurate ⇌ lauroyl-CoA + AMP + diphosphate  (cytoplasm)
   Genes: FAA1 [YOR317W]

7. fatty-acid--CoA ligase (tetradecanoate), ER membrane
   CoA + ATP + myristate ⇌ myristoyl-CoA + AMP + diphosphate  (cytoplasm)
   Genes: FAA4 [YMR246W] or FAA1 [YOR317W]

8. fatty-acid--CoA ligase (hexadecanoate), ER membrane
   CoA + ATP + palmitate ⇌ palmitoyl-CoA + AMP + diphosphate  (cytoplasm)
   Genes: FAA4 [YMR246W] or FAA1 [YOR317W]

9. fatty-acid--CoA ligase (hexadecenoate), ER membrane
   CoA + ATP + palmitoleate ⇌ palmitoleoyl-CoA(4-) + AMP + diphosphate  (cytoplasm)
   Genes: FAA4 [YMR246W] or FAA1 [YOR317W]

10. fatty-acid--CoA ligase (octadecanoate), ER membrane
   CoA + ATP + stearate ⇌ stearoyl-CoA + AMP + diphosphate  (cytoplasm)
   Genes: FAA4 [YMR246W] or FAA1 [YOR317W]

11. fatty-acid--CoA ligase (octadecenoate), ER membrane
   CoA + ATP + oleate ⇌ oleoyl-CoA + AMP + diphosphate  (cytoplasm)
   Genes: FAA4 [YMR246W] or FAA1 [YOR317W]

12. fatty-acid--CoA ligase (dodecanoate), lipid particle
   CoA + ATP + laurate ⇌ diphosphate + AMP + lauroyl-CoA  (cytoplasm)
   Genes: FAA1 [YOR317W]

13. fatty-acid--CoA ligase (tetradecanoate), lipid particle
   CoA + ATP + myristate ⇌ diphosphate + AMP + myristoyl-CoA  (cytoplasm)
   Genes: FAA4 [YMR246W] or FAA1 [YOR317W]

14. fatty-acid--CoA ligase (hexadecanoate), lipid particle
   CoA + ATP + palmitate ⇌ diphosphate + AMP + palmitoyl-CoA  (cytoplasm)
   Genes: FAA4 [YMR246W] or FAA1 [YOR317W]

15. fatty-acid--CoA ligase (hexadecenoate), lipid particle
   CoA + ATP + palmitoleate ⇌ diphosphate + AMP + palmitoleoyl-CoA(4-)  (cytoplasm)
   Genes: FAA4 [YMR246W] or FAA1 [YOR317W]

16. fatty-acid--CoA ligase (octadecanoate), lipid particle
   CoA + ATP + stearate ⇌ diphosphate + AMP + stearoyl-CoA  (cytoplasm)
   Genes: FAA4 [YMR246W] or FAA1 [YOR317W]

17. fatty-acid--CoA ligase (octadecenoate), lipid particle
   CoA + ATP + oleate ⇌ diphosphate + AMP + oleoyl-CoA  (cytoplasm)
   Genes: FAA4 [YMR246W] or FAA1 [YOR317W]

18. fatty-acid--CoA ligase (arachidate), cell envelope
   ATP + CoA + arachidate ⇌ AMP + diphosphate + icosanoyl-CoA  (cytoplasm)
   Genes: FAA3 [YIL009W]

19. fatty-acid--CoA ligase (behenate), cell envelope
   ATP + CoA + behenate ⇌ AMP + diphosphate + docosanoyl-CoA  (cytoplasm)
   Genes: FAA3 [YIL009W]

20. fatty-acid--CoA ligase (lignoceric acid), cell envelope
   ATP + CoA + lignoceric acid ⇌ AMP + diphosphate + tetracosanoyl-CoA  (cytoplasm)
   Genes: FAA3 [YIL009W]

21. fatty-acid--CoA ligase (cerotic acid), cell envelope
   ATP + CoA + cerotic acid ⇌ AMP + diphosphate + hexacosanoyl-CoA  (cytoplasm)
   Genes: FAA3 [YIL009W]

22. long-chain-fatty-acid---CoA ligase
   ATP + CoA + (9Z,12Z)-octadecadienoate → AMP + diphosphate + trans-2,cis-9-octadecadienoyl-CoA  (cytoplasm)
   Genes: FAA1 [YOR317W] or FAA2 [YER015W] or FAA4 [YMR246W] or FAA3 [YIL009W]
   Note: metabolites observed in metabolomics data (PR #156)

Genes: ACP1, BPL1, ACC1, MCT1, FAS1, FAS2, FAA1, FAA4, FAA3, FAA2